A KEGG organism pathway
Organism: Bifidobacterium breve 689b (Prokaryotes > Bacteria > Actinomycetota > Bifidobacterium)
Derived from the reference map by orthology, which does not show that the pathway is active here.

Reactions
L-Aspartate => 4-Phospho-L-aspartate. ATP + L-Aspartate <=> ADP + 4-Phospho-L-aspartate (R00480, EC 2.7.2.4). Catalysed by aspartate kinase: B689b_0135.
Pyruvate + L-Aspartate 4-semialdehyde => (2S,4S)-4-Hydroxy-2,3,4,5-tetrahydrodipicolinate. L-Aspartate 4-semialdehyde + Pyruvate <=> (2S,4S)-4-Hydroxy-2,3,4,5-tetrahydrodipicolinate + H2O (R10147, EC 4.3.3.7). Catalysed by 4-hydroxy-tetrahydrodipicolinate synthase: B689b_0147, B689b_0487.
(2S,4S)-4-Hydroxy-2,3,4,5-tetrahydrodipicolinate => 2,3,4,5-Tetrahydrodipicolinate. 2,3,4,5-Tetrahydrodipicolinate + NAD+ + H2O <=> (2S,4S)-4-Hydroxy-2,3,4,5-tetrahydrodipicolinate + NADH + H+ (R04198, EC 1.17.1.8). Catalysed by 4-hydroxy-tetrahydrodipicolinate reductase: B689b_0486.
(2S,4S)-4-Hydroxy-2,3,4,5-tetrahydrodipicolinate => 2,3,4,5-Tetrahydrodipicolinate. 2,3,4,5-Tetrahydrodipicolinate + NADP+ + H2O <=> (2S,4S)-4-Hydroxy-2,3,4,5-tetrahydrodipicolinate + NADPH + H+ (R04199, EC 1.17.1.8). Catalysed by 4-hydroxy-tetrahydrodipicolinate reductase: B689b_0486.

Other genes on the map
B689b_0137: Aspartate-semialdehyde dehydrogenase [K00133; EC 1.2.1.11]

Name of this pathway: Monobactam biosynthesis - Bifidobacterium breve 689b
KEGG pathway bbrv00261
Class: Metabolism > Biosynthesis of other secondary metabolites

Monobactams are beta-lactam antibiotics containing a monocyclic beta-lactam nucleus, which is structurally different from penicillin and cephalosporin core structures with another fused ring. This diagram shows biosynthesis of nocardicin A, a naturally occurring monobactam, via the pentapeptide formed by condensation of L-4-hydroxyphenylglycine (L-pHPG), L-arginine and L-serine. Other naturally occurring monobactams are also shown but the biosynthetic pathway is not yet fully characterized. Sulfazecin and other 3-aminomonobactamic acid derivatives are derived from serine or threonine, and tabtoxinine-beta-lactam is a phytotoxin. Aztreonam, a synthetic monobactam originally isolated as SQ 26,180 from Chromobacterium violaceum, is the first clinically used monobactam.
